One subsystem of AGORA2 Lactobacillus rhamnosus HN001, a genome-scale metabolic model of Lactobacillus rhamnosus HN001, version 2.01: 5 reactions and 5 genes.
Reactions are grouped by the subsystem they have in other AGORA2 strains.

1. CMP-N-acetylneuraminate:alpha-N-acetylneuraminyl-2,3-beta-D-galactoside alpha-2,8-N-acetylneuraminyltransferase
   CMP-N-acetyl-beta-neuraminate(2-) + alpha-N-acetylneuraminosyl-(2->3)-beta-D-galactosyl-(1->4)-beta-D-glucosylceramide(1-) <=> CMP + GD3 + H+  (cytoplasm)
   Genes: LRH_RS11950

2. CMP-N-acetylneuraminate:alpha-N-acetylneuraminyl-2,3-beta-D-galactoside alpha-2,8-N-acetylneuraminyltransferase
   alpha-N-Acetylneuraminyl-2,3-beta-D-galactosyl-R + CMP-N-acetyl-beta-neuraminate(2-) <=> alpha-N-Acetylneuraminyl-2,8-alpha-N-acetylneuraminyl-2,3-beta-D- galactosyl-R + CMP + H+  (cytoplasm)
   Genes: LRH_RS11950

3. Acylneuraminyl hydrolase
   N-acetylneuraminate + GT1b <=> GQ1 + H2O  (cytoplasm)
   Genes: LRH_RS04460 or LRH_RS13040

4. Acylneuraminyl hydrolase
   N-acetylneuraminate + D-galactosyl-N-acylsphingosine + H+ <=> N-Acetylneuraminyl-Galactosylceramide + H2O  (cytoplasm)
   Genes: LRH_RS04460 or LRH_RS13040

5. D-Galactosyl-N-acetyl-D-galactosaminyl-(N-acetylneuraminyl)-D- galactosyl-D-glucosylceramide galactohydrolase
   ganglioside GM1 + H2O <=> N-Acetyl-D-galactosaminyl-1,4-beta-N-acetylneuraminyl-2,3-alpha-D- galactosyl-1,4-beta-D-glucosylceramide + D-Galactose  (cytoplasm)
   Genes: LRH_RS01960 or WP_005687612.1

Genes: LRH_RS11950, LRH_RS04460, LRH_RS13040, LRH_RS01960, WP_005687612.1

Subsystem: N-glycan degradation